Glucan Metabolism in Thermotoga maritima MSB8
Subsystem of Thermotoga maritima MSB8 (matthiaskoenig/cy3sbml), a genome-scale metabolic model of Thermotoga maritima MSB8. It holds 5 reactions.
The model file names no subsystems; reactions are grouped by the subsystem or pathway that their identifiers have in BiGG, VMH, KEGG or MetaCyc, so a group may be only a fragment of its pathway.

- 3 H2O + beta-1,3/1,4-glucan (Barley, n=4, Glc beta1->3,4 Glc) -> 4 D-Glucose in the cytosol. glucan hydrolysis by beta-1,4- and beta-1,3 glucosidase, no gene assigned.
- 5 H2O + beta-1,3/1,4-glucan (Barley, n=6, Glc beta1->3,4 Glc) -> 6 D-Glucose in the cytosol. glucan hydrolysis by beta-1,4- and beta-1,3 glucosidase, no gene assigned.
- beta-1,3/1,4-glucan (Barley, n=1500, Glc beta1->3,4 Glc) + 249 H2O -> 250 beta-1,3/1,4-glucan (Barley, n=6, Glc beta1->3,4 Glc) in the extracellular. glucan hydrolysis by beta-1,4- and beta-1,3 glucosidase, no gene assigned.
- beta-1,3/1,4-glucan (Barley, n=1500, Glc beta1->3,4 Glc) + 309 H2O -> 130 beta-1,3/1,4-glucan (Barley, n=6, Glc beta1->3,4 Glc) + 180 beta-1,3/1,4-glucan (Barley, n=4, Glc beta1->3,4 Glc) in the extracellular. glucan hydrolysis by beta-1,4- and beta-1,3 glucosidase, no gene assigned.
- beta-1,3/1,4-glucan (Barley, n=1500, Glc beta1->3,4 Glc) + 374 H2O -> 375 beta-1,3/1,4-glucan (Barley, n=4, Glc beta1->3,4 Glc) in the extracellular. glucan hydrolysis by beta-1,4- and beta-1,3 glucosidase, no gene assigned.